O-Antigen nucleotide sugar biosynthesis - Bacillus megaterium WSH-002
KEGG pathway bmh00541
Organism: Bacillus megaterium WSH-002 (Prokaryotes > Bacteria > Bacilli > Priestia)
The steps and any description are KEGG's general ones. This genome's genes are matched to them by orthology.
Class: Metabolism > Glycan biosynthesis and metabolism

[UDP-ManNAcA biosynthesis, UDP-GlcNAc => UDP-ManNAcA (module M01014, complete in this genome)]
1. UDP-N-acetyl-alpha-D-glucosamine <=> UDP-N-acetyl-D-mannosamine (R00420, EC 5.1.3.14). Catalysed by UDP-N-acetylglucosamine 2-epimerase (non-hydrolysing): BMWSH_0120, wcgT (BMWSH_p10059).
2. UDP-N-acetyl-D-mannosamine => UDP-N-acetyl-D-mannosaminouronate. UDP-N-acetyl-D-mannosamine + 2 NAD+ + H2O <=> UDP-N-acetyl-D-mannosaminouronate + 2 NADH + 2 H+ (R03317, EC 1.1.1.336). Catalysed by UDP-N-acetyl-D-mannosaminuronic acid dehydrogenase: BMWSH_0149.

[Further reactions]
* UDP-N-acetyl-alpha-D-glucosamine => UDP-2-acetamido-2,6-dideoxy-beta-L-arabino-hexos-4-ulose. UDP-N-acetyl-alpha-D-glucosamine <=> UDP-2-acetamido-2,6-dideoxy-beta-L-arabino-hexos-4-ulose + H2O (R09697, EC 4.2.1.115). Catalysed by UDP-N-acetylglucosamine 4,6-dehydratase: BMWSH_p10058.
* UDP-glucose => UDP-glucuronate. UDP-glucose + H2O + 2 NAD+ <=> UDP-glucuronate + 2 NADH + 2 H+ (R00286, EC 1.1.1.22). Catalysed by UDPglucose 6-dehydrogenase: ugd (BMWSH_4111).
* dTDP-4-dehydro-beta-L-rhamnose => dTDP-L-rhamnose. dTDP-L-rhamnose + NADP+ <=> dTDP-4-dehydro-beta-L-rhamnose + NADPH + H+ (R02777, EC 1.1.1.133). Catalysed by dTDP-4-dehydrorhamnose reductase: wcgU (BMWSH_p10057).
* D-Mannose 1-phosphate <=> GDP-mannose. GTP + D-Mannose 1-phosphate <=> Diphosphate + GDP-mannose (R00885, EC 2.7.7.13). Catalysed by mannose-1-phosphate guanylyltransferase: manC (BMWSH_4114).
* D-Glucose 1-phosphate <=> UDP-glucose. UTP + D-Glucose 1-phosphate <=> Diphosphate + UDP-glucose (R00289, EC 2.7.7.9). Catalysed by UTP--glucose-1-phosphate uridylyltransferase: galU (BMWSH_0148), BMWSH_3719, yngB (BMWSH_3139).
* N-Acetyl-alpha-D-glucosamine 1-phosphate => UDP-N-acetyl-alpha-D-glucosamine. UTP + N-Acetyl-alpha-D-glucosamine 1-phosphate <=> Diphosphate + UDP-N-acetyl-alpha-D-glucosamine (R00416, EC 2.7.7.23). Catalysed by bifunctional UDP-N-acetylglucosamine pyrophosphorylase / glucosamine-1-phosphate N-acetyltransferase: gcaD (BMWSH_5161).

[Other genes on the map]
* galE (BMWSH_4205): Binding-protein-dependent transport systems inner membrane component [K01784; EC 5.1.3.2]
* wcaG (BMWSH_p10054): NAD dependent epimerase/dehydratase family protein [K01784; EC 5.1.3.2]
* BMWSH_4562: UDP-glucose 4-epimerase-like protein [K01784; EC 5.1.3.2]
* manA (BMWSH_4110): Mannose-6-phosphate isomerase, class I [K01809; EC 5.3.1.8]

[Modules complete in this genome]
* UDP-ManNAcA biosynthesis, UDP-GlcNAc => UDP-ManNAcA (M01014)
